One subsystem of Phenylobacterium-zucineum (paromita98/RECONSTRUCTION-OF-GENOME-SCALE-METABOLIC-MODEL), a genome-scale metabolic model of Phenylobacterium zucineum: 4 reactions and 1 gene.

- D-glucose-6-phosphate ⇌ Inositol 3-phosphate in the cytosol. 1D-myo-inositol-3-phosphate lyase (isomerizing) (EC 5.5.1.4), encoded by NC_011144_1_2343331_2344407.
- 6-O-phosphonato-alpha-D-glucopyranose ⇌ Inositol 3-phosphate in the cytosol. 1D-myo-inositol-3-phosphate lyase (isomerizing) (EC 5.5.1.4), encoded by NC_011144_1_2343331_2344407.
- beta-D-Glucose 6-phosphate ⇌ Inositol 3-phosphate in the cytosol. 1D-myo-inositol-3-phosphate lyase (isomerizing) (EC 5.5.1.4), encoded by NC_011144_1_2343331_2344407.
- H2O + D-glucose-6-phosphate → Phosphate + L-Inositol in the cytosol. myo-Inositol Synthesis (EC 5.5.1.4), encoded by NC_011144_1_2343331_2344407.

Subsystem: di-myo-inositol phosphate biosynthesis